Path2Models BMID000000142752: Glycine, serine and threonine metabolism
Organism: Chlamydia trachomatis serovar G (strain G/9301)
10 reactions and 15 genes.
The model assigns no subsystems; reactions are grouped by the KEGG pathway of their KEGG reaction, so a group may be only a fragment of its pathway. Arrows are two-way because the pipeline did not curate directions.

- 3-phospho-D-glycerate ⇌ 2-phospho-D-glycerate in the intracellular. 2-Phospho-D-glycerate 2,3-phosphomutase (EC 5.4.2.1, 5.4.2.4), encoded by CTG9301_03830 or MetaCyc_GJU4_763_MONOMER.
- ATP + L-aspartate(1-) ⇌ 4-phosphonato-L-aspartic acid(2-) + ADP in the intracellular. ATP:L-aspartate 4-phosphotransferase (EC 2.7.2.4), encoded by CTG9301_01875 or MetaCyc_GJU4_383_MONOMER or MetaCyc_GJU4_713_MONOMER.
- H(+) + 4-phosphonato-L-aspartic acid(2-) + NADPH ⇌ L-aspartate 4-semialdehyde + NADP(+) + phosphate in the intracellular. L-Aspartate-4-semialdehyde:NADP+ oxidoreductase (phosphorylating) (EC 1.2.1.11), encoded by CTG9301_01880 or MetaCyc_GJU4_384_MONOMER.
- H(+) + L-aspartate 4-semialdehyde + NADPH ⇌ L-homoserine zwitterion + NADP(+) in the intracellular. L-homoserine:NADP+ oxidoreductase (EC 1.1.1.3), encoded by MetaCyc_GJU4_383_MONOMER.
- H(+) + NADH(2-) + lipoylprotein ⇌ dihydrolipoylprotein + NAD(+) in the intracellular. dihydrolipoylprotein:NAD+ oxidoreductase (EC 1.8.1.4), encoded by CTG9301_02935.
- NH4(+) + dihydrolipoylprotein + (6R)-5,10-methylenetetrahydrofolate ⇌ (6S)-5,6,7,8-tetrahydrofolate + S(8)-aminomethyldihydrolipoylprotein in the intracellular. S-aminomethyldihydrolipoylprotein:(6S)-tetrahydrofolate aminomethyltransferase (ammonia-forming) (EC 2.1.2.10), encoded by CTG9301_02245.
- (6R)-5,10-methylenetetrahydrofolate + H2O + glycine ⇌ L-serine + (6S)-5,6,7,8-tetrahydrofolate in the intracellular. 5,10-Methylenetetrahydrofolate:glycine hydroxymethyltransferase (EC 2.1.2.1), encoded by CTG9301_02245 or MetaCyc_GJU4_458_MONOMER.
- H(+) + CMP + 3-sn-phosphatidyl-L-serine ⇌ a CDP-diacylglycerol + L-serine in the intracellular. CDP-diacylglycerol:L-serine 3-phosphatidyltransferase (EC 2.7.8.8), encoded by CTG9301_04400 or MetaCyc_GJU4_879_MONOMER.
- H2O + D-glyceraldehyde 3-phosphate + L-tryptophan zwitterion ⇌ L-serine + (1S,2R)-1-C-(indol-3-yl)glycerol 3-phosphate(2-) in the intracellular. L-serine hydro-lyase [adding 1-C-(indol-3-yl)glycerol 3-phosphate; L-tryptophan and glyceraldehyde-3-phosphate-forming] (EC 4.2.1.20), encoded by CTG9301_00875 or CTG9301_00880 or MetaCyc_GJU4_176_MONOMER.
- L-serine + glyoxylate ⇌ glycine + 3-hydroxypyruvate in the intracellular. L-Serine:glyoxylate aminotransferase (EC 2.6.1.45), encoded by CTG9301_02245.

Genes: CTG9301_03830, MetaCyc_GJU4_763_MONOMER, CTG9301_01875, MetaCyc_GJU4_383_MONOMER, MetaCyc_GJU4_713_MONOMER, CTG9301_02245, MetaCyc_GJU4_458_MONOMER, CTG9301_01880, MetaCyc_GJU4_384_MONOMER, CTG9301_02935, CTG9301_04400, MetaCyc_GJU4_879_MONOMER, CTG9301_00875, CTG9301_00880, MetaCyc_GJU4_176_MONOMER